Valine, leucine and isoleucine degradation in an organism or community that the file does not name
Subsystem of SRR9274659.asm1 (Gibbons-Lab/2021_microbiome_course_data), a genome-scale metabolic model of an organism or community that the file does not name. It holds 8 reactions and 7 genes.
The model file names no subsystems; reactions are grouped by the subsystem or pathway that their identifiers have in BiGG, VMH, KEGG or MetaCyc, so a group may be only a fragment of its pathway.

reaction | equation | compartment | EC | gene rule | PMID
2 Methylprop 2 enoyl CoA  2 Methylbut 2 enoyl CoA | Trans-2-Methylbut-2-enoyl-CoA + H2O → (S)-3-Hydroxy-2-methylbutyryl-CoA | cytosol | 4.2.1.17 | - | -
3 hydroxyacyl CoA dehydrogenase  2 Methylacetoacetyl CoA | (S)-3-Hydroxy-2-methylbutyryl-CoA + NAD+ ⇌ 2-Methyl-3-acetoacetyl-CoA + H+ + NADH | cytosol | 1.1.1.178, 1.1.1.35 | k141_35_15 | -
2-Methylacetyl-CoA thiolase | 2-Methyl-3-acetoacetyl-CoA + CoA → Acetyl-CoA + Propanoyl-CoA | cytosol | 2.3.1.16, 2.3.1.9 | - | -
Methylcrotonoyl-CoA carboxylase | 3-Methylbut-2-enoyl-CoA + ATP + Bicarbonate → 3-Methylglutaconyl-CoA + ADP + H+ + Phosphate | cytosol | 6.4.1.4 | k141_24_14 or k141_24_408 | -
Methylglutaconyl-CoA hydratase | 3-Methylglutaconyl-CoA + H2O ⇌ Hydroxymethylglutaryl CoA | cytosol | 4.2.1.18 | - | -
2-oxoisovalerate dehydrogenase (acylating; 4-methyl-2-oxopentaoate) | 4-Methyl-2-oxopentanoate + CoA + NAD+ ⇌ CO2 + Isovaleryl-CoA + NADH | cytosol | 1.2.1.25 | k141_14_30 or k141_24_430 or k141_28_73 or (k141_14_30 and k141_17_345) | -
2-oxoisovalerate dehydrogenase (acylating; 3-methyl-2-oxobutanoate) | 3-Methyl-2-oxobutanoate + CoA + NAD+ → CO2 + Isobutyryl-CoA + NADH | cytosol | 1.2.1.25 | k141_14_30 or k141_24_430 or k141_28_73 or (k141_14_30 and k141_17_345) | -
2-oxoisovalerate dehydrogenase (acylating; 3-methyl-2-oxopentanoate) | (S)-3-Methyl-2-oxopentanoate + CoA + NAD+ → 2-Methylbutanoyl-CoA + CO2 + NADH | cytosol | 1.2.1.25 | k141_14_30 or k141_24_430 or k141_28_73 or (k141_14_30 and k141_17_345) | -